Organism: Bacteroides eggerthii DSM 20697
Category: Metabolic
Propagated by homology from PW000793

## Description
E. coli is able to utilize L-ascorbate (vitamin C) as the sole source of carbon under anaerobic and aerobic conditions. Ascorbic acid in the cytoplasm is processed through a spontaneous reaction with a hydrogen ion and hydrogen peroxide, producing water, dehydroascorbic acid and ascorbic acid. Dehydroascorbic acid reacts with water spontaneously producing an isomer, dehydroascorbate (bicyclic form). The compound then loses a hydrogen ion resulting in a 2,3-Diketo-L-gulonate which is then reduced through a NADH dependent 2,3 diketo-L-gulonate reductase, releasing a NAD and 3-Dehydro-L-gulonate. 3-Dehydro-L-gulonate is phosphorylated through an ATP mediated L-xylulose/3-keto-L-gulonate kinase resulting in an ADP, hydrogen ion and a 3-Keto-L-gulonate 6 phosphate. L-ascorbate can also be imported and converted to L-ascorbate-6-phosphate by the L-ascorbate PTS transporter. L-ascorbate-6-phosphate reacts with a probable L-ascorbate-6-phosphate lactonase ulaG, resulting in a 3-keto-L-gulonate 6-phosphate. The compound 3-keto-L-gulonate 6-phosphate can then be processed aerobically or anaerobically. Aerobic: 3-keto-L-gulonate 6-phosphate is decarboxylated by a 3-keto-L-gulonate-6-phosphate decarboxylase ulaD, releasing carbon dioxide and L-xylulose-5-phosphate, which is then changed into an isomer by L-ribulose-5-phosphate 3-epimerase ulaE, resulting in L-ribulose 5-phosphate. The product also changes into a different isomer through a L-ribulose-5-phosphate 4-epimerase ulaF resulting in Xylulose 5-phosphate, which is finally used as part of the pentose phosphate pathway. Anaerobic: 3-keto-L-gulonate 6-phosphate is decarboxylated by 3-keto-L-gulonate 6-phosphate decarboxylase sgbH, releasing carbon dioxide and L-xylulose-5-phosphate, which is changed into an isomer by predicted L-xylulose 5-phosphate 3-epimerase, resulting in L-ribulose 5-phosphate. The product again changes into a different isomer through a L-ribulose-5-phosphate 4-epimerase resulting in Xylulose 5-phosphate. Xylulose 5-phosphate then continues as part of the pentose phosphate pathway. Expression of the ula regulon is regulated by the L-ascorbate 6-phosphate-binding repressor UlaR and by cAMP-CRP. Under aerobic conditions, metabolism of L-ascorbate is hindered by the special reactivity and toxicity of this compound in the presence of oxygen.

Pathway: Ascorbate Metabolism (PW392874)